400673.7 (emmamglass/PATHGENN): genome-scale metabolic model of Legionella pneumophila str. Corby
File 400673.7.sbml in the GitHub repository emmamglass/PATHGENN.

The model has 1218 reactions, 1321 metabolites and 943 genes. Metabolites by compartment: cytosol 1284, extracellular 37.
The model file names no subsystems; reactions are grouped by the subsystem or pathway that their identifiers have in BiGG, VMH, KEGG or MetaCyc, so a group may be only a fragment of its pathway.

Subsystems (reactions, genes):
- Reactions with no subsystem: 102, 135
- Purine metabolism: 82, 97
- Pyrimidine metabolism: 70, 52
- Exchange and demand reactions: 42, 0
- Fatty acid biosynthesis: 39, 27
- Transport: 33, 0
- Arginine and proline metabolism: 31, 38
- Glycine, serine and threonine metabolism: 27, 32
- Glycolysis / Gluconeogenesis: 27, 40
- Ubiquinone and other terpenoid-quinone biosynthesis: 24, 35
- Glycerophospholipid metabolism: 24, 19
- Porphyrin and chlorophyll metabolism: 23, 24
- Alanine, aspartate and glutamate metabolism: 21, 33
- Phenylalanine metabolism: 21, 35
- Fatty acid elongation: 21, 12
- Cysteine and methionine metabolism: 20, 23
- Metabolism of xenobiotics by cytochrome P450: 20, 9
- Valine, leucine and isoleucine degradation: 20, 25
- Phenylalanine, tyrosine and tryptophan biosynthesis: 19, 27
- Amino sugar and nucleotide sugar metabolism: 18, 21
- Pentose phosphate pathway: 17, 20
- Nicotinate and nicotinamide metabolism: 17, 27
- Lipopolysaccharide biosynthesis: 16, 22
- Drug metabolism - other enzymes: 16, 17
- Folate biosynthesis: 16, 13
- Histidine metabolism: 15, 18
- Chlorocyclohexane and chlorobenzene degradation: 15, 9
- Citrate cycle (TCA cycle): 13, 19
- Lysine biosynthesis: 13, 18
- Pantothenate and CoA biosynthesis: 12, 10
- One carbon pool by folate: 12, 11
- Vitamin B6 metabolism: 12, 12
- Fatty Acid Degradation: 11, 21
- Tryptophan metabolism: 11, 15
- Thiamine metabolism: 11, 11
- Glutathione metabolism: 10, 19
- Pyruvate metabolism: 10, 14
- Terpenoid backbone biosynthesis: 10, 9
- Propanoate metabolism: 9, 10
- Inositol phosphate metabolism: 9, 8
- beta-Alanine metabolism: 9, 12
- Riboflavin metabolism: 9, 11
- Glyoxylate and dicarboxylate metabolism: 8, 20
- Chloroalkane and chloroalkene degradation: 8, 13
- Fructose and mannose metabolism: 8, 8
- Biotin metabolism: 7, 10
- Aminobenzoate degradation: 7, 10
- Streptomycin biosynthesis: 7, 9
- Geraniol degradation: 7, 5
- Nitrogen metabolism: 6, 12
- Glycerolipid metabolism: 6, 8
- Selenocompound metabolism: 6, 19
- Tyrosine metabolism: 6, 9
- Biosynthesis of 12-, 14- and 16-membered macrolides: 6, 2
- Methane metabolism: 6, 7
- Starch and sucrose metabolism: 6, 5
- Cyanoamino acid metabolism: 6, 5
- Peptidoglycan biosynthesis: 6, 8
- Benzoate degradation: 6, 9
- Steroid biosynthesis: 6, 3
- Drug metabolism - cytochrome P450: 5, 10
- Limonene and pinene degradation: 5, 7
- Toluene degradation: 5, 5
- Carotenoid biosynthesis: 5, 1
- D-Glutamine and D-glutamate metabolism: 4, 8
- Lysine degradation: 4, 6
- Taurine and hypotaurine metabolism: 4, 6
- Nitrotoluene degradation: 4, 2
- Pentose and glucuronate interconversions: 4, 3
- D-Alanine metabolism: 4, 7
- Phenylpropanoid biosynthesis: 4, 3
- Valine, leucine and isoleucine biosynthesis: 4, 3
- Primary bile acid biosynthesis: 4, 1
- fatty acid beta-oxidation II (peroxisome): 3, 6
- Monoterpenoid biosynthesis: 3, 1
- Sulfur metabolism: 3, 5
- Fluorobenzoate degradation: 3, 5
- D-Arginine and D-ornithine metabolism: 3, 2
- Synthesis and degradation of ketone bodies: 3, 3
- Caprolactam degradation: 3, 5
- alpha-Linolenic acid metabolism: 3, 1
- Butanoate metabolism: 3, 3
- Biosynthesis of unsaturated fatty acids: 3, 8
- Tropane, piperidine and pyridine alkaloid biosynthesis: 3, 2
- C5-Branched dibasic acid metabolism: 3, 3
- Naphthalene degradation: 2, 5
- Galactose metabolism: 2, 4
- Styrene degradation: 2, 5
- molybdenum cofactor biosynthesis: 2, 4
- Sphingolipid metabolism: 2, 3
- Ascorbate and aldarate metabolism: 2, 3
- Aminoacyl-tRNA biosynthesis: 2, 3
- Biosynthesis of type II polyketide products: 2, 1
- Carbon fixation in photosynthetic organisms: 2, 2
- Ether lipid metabolism: 2, 1
- thiazole biosynthesis III (eukaryotes): 2, 0
- N-Glycan biosynthesis: 1, 2
- Insect hormone biosynthesis: 1, 1
- Retinol metabolism: 1, 5
- enterobacterial common antigen biosynthesis: 1, 3
- pyruvate fermentation to acetate and lactate I: 1, 10
- Steroid hormone biosynthesis: 1, 2
- Steroid degradation: 1, 1
- superpathway of seleno-compound metabolism: 1, 2
- superpathway of cytosolic glycolysis (plants), pyruvate dehydrogenase and TCA cycle: 1, 5
- cyanate degradation: 1, 6
- Ethylbenzene degradation: 1, 1
- Phosphonate and phosphinate metabolism: 1, 1
- beta-alanine biosynthesis II: 1, 2
- Biosynthesis of ansamycins: 1, 1
- Kdo transfer to lipid IVA III (Chlamydia): 1, 2
- superpathway of ergosterol biosynthesis I: 1, 1
- S-methyl-5'-thioadenosine degradation III: 1, 1
- unsaturated, even numbered fatty acid beta-oxidation: 1, 2
- sulfide oxidation III (persulfide dioxygenase): 1, 1
- citrate lyase activation: 1, 1
- superpathway of (Kdo)2-lipid A biosynthesis: 1, 1
- Lipoic acid metabolism: 1, 1
- glycerol degradation V: 1, 1
- acetyl-CoA fermentation to butanoate II: 1, 1
- Polyketide sugar unit biosynthesis: 1, 1
- iron reduction and absorption: 1, 0
- L-proline biosynthesis II (from arginine): 1, 0
- L-leucine degradation I: 1, 0
- C4 photosynthetic carbon assimilation cycle, NAD-ME type: 1, 0

Biomass reaction Biomass Reaction: 0.4 Protein biosynthesis + 0.15 RNA transcription + 0.05 DNA replication + 0.05 Lipid + 0.2 Cofactor Pool + 20 H2O + 20 ATP => Biomass + 20 ADP + 20 Phosphate